One subsystem of bsubtilis (hollowjellyfish0405/GEM-Analysis-gapseq-AlphaGEM-Zebrafish), a genome-scale metabolic model of an organism or community that the file does not name: 5 reactions and 1 gene.

1. 3-cis-Dodecenoyl-CoA delta3-cis-delta2-trans-isomerase, EC 5.3.3.8
   (3Z)-Dodecenoyl-CoA <=> H+ + (2E)-Dodecenoyl-CoA  (cytosol)
   Genes: sp_O32178_O32178
   KEGG R04100; MetaNetX MNXR108657

2. cis,cis-3,6-Dodecadienoyl-CoA delta3-cis-delta2-trans-isomerase, EC 5.3.3.8
   cis,cis-3,6-Dodecadienoyl-CoA <=> trans,cis-Lauro-2,6-dienoyl-CoA  (cytosol)
   Genes: sp_O32178_O32178
   KEGG R04756; MetaNetX MNXR109096

3. hexadecenoyl-coa cis-trans isomerization, EC 5.3.3.8
   Hexadecenoyl-CoA => H+ + (2E)-Hexadecenoyl-CoA  (cytosol)
   Genes: sp_O32178_O32178

4. Octadecenoyl-coa cis-trans isomerization, EC 5.3.3.8
   Octadecenoyl-CoA => (2E)-Octadecenoyl-CoA  (cytosol)
   Genes: sp_O32178_O32178

5. tetradecenoyl-coa cis-trans isomerization, EC 5.3.3.8
   Tetradecenoyl-CoA => H+ + (2E)-Tetradecenoyl-CoA  (cytosol)
   Genes: sp_O32178_O32178

Subsystem: oleate beta-oxidation (thioesterase-dependent, yeast)